One subsystem of Model Exported from COBRA Toolbox (hongzhonglu/yeast_GEM_multi_omics_analysis), a genome-scale metabolic model of Saccharomyces cerevisiae S288C: 22 reactions and 14 genes.

1. adenosylmethionine decarboxylase
   H+ + S-adenosyl-L-methionine => carbon dioxide + S-adenosylmethioninamine  (cytoplasm)
   Genes: SPE2 [YOL052C]

2. spermidine synthase
   putrescine + S-adenosylmethioninamine => 5'-S-methyl-5'-thioadenosine + H+ + spermidine  (cytoplasm)
   Genes: SPE3 [YPR069C]

3. deoxyhypusine synthase, cytosolic/mitochondrial
   H2O + spermidine + ubiquinone-6 => 4-aminobutanal + trimethylenediamine + ubiquinol-6  (cytoplasm)
   Genes: DYS1 [YHR068W]

4. 4-Aminobutyraldehyde:NAD+ oxidoreductase
   4-aminobutanal + H2O + NADP(+) <=> gamma-aminobutyrate + 2 H+ + NADPH  (cytoplasm)
   Genes: HFD1 [YMR110C]
   Note: added after new annotation (PR #142)

5. 4-aminobutanal:NAD+ 1-oxidoreductase; 4-aminobutyraldehyde:NAD+ oxidoreductase
   4-aminobutanal + H2O + NAD => gamma-aminobutyrate + 2 H+ + NADH  (cytoplasm)
   Genes: HFD1 [YMR110C]
   Note: added after new annotation (PR #142)

6. spermine synthase
   S-adenosylmethioninamine + spermidine => 5'-S-methyl-5'-thioadenosine + H+ + spermine  (cytoplasm)
   Genes: SPE4 [YLR146C]

7. poylamine oxidase
   H2O + oxygen + spermine => 3-aminopropanal + hydrogen peroxide + spermidine  (cytoplasm)
   Genes: FMS1 [YMR020W]

8. spermidine acetyltransferase
   acetyl-CoA + spermidine => coenzyme A + H+ + N(1)-acetylspermidine  (cytoplasm)

9. diamine transaminase
   acetyl-CoA + spermine => coenzyme A + H+ + N(1)-acetylspermine  (cytoplasm)
   Genes: PAA1 [YDR071C]

10. Aminobutyraldehyde dehydrogenase
   4-aminobutanal + H2O + NAD => gamma-aminobutyrate + 2 H+ + NADH  (cytoplasm)
   Genes: ALD4 [YOR374W]

11. L-erythro-4-hydroxyglutamate:2-oxoglutarate aminotransferase
   2-oxoglutarate + erythro-4-hydroxy-L-glutamic acid => 4-hydroxy-2-oxoglutarate + L-glutamate  (cytoplasm)
   Genes: AAT2 [YLR027C]

12. glutamate 5-kinase
   ATP + L-glutamate => ADP + L-gamma-glutamyl phosphate  (cytoplasm)
   Genes: PRO1 [YDR300C]

13. glutamate-5-semialdehyde dehydrogenase
   H+ + L-gamma-glutamyl phosphate + NADPH => L-glutamic 5-semialdehyde + NADP(+) + phosphate  (cytoplasm)
   Genes: PRO2 [YOR323C]

14. L-glutamate 5-semialdehyde dehydratase
   L-glutamic 5-semialdehyde <=> 1-pyrroline-5-carboxylate + H+ + H2O  (cytoplasm)

15. pyrroline-5-carboxylate reductase
   1-pyrroline-5-carboxylate + 2 H+ + NADPH => L-proline + NADP(+)  (cytoplasm)
   Genes: PRO3 [YER023W]

16. L-erythro-4-hydroxyglutamate:2-oxoglutarate aminotransferase
   2-oxoglutarate + erythro-4-hydroxy-L-glutamic acid => 4-hydroxy-2-oxoglutarate + L-glutamate  (cytoplasm)
   Genes: AAT2 [YLR027C]

17. ornithine decarboxylase
   H+ + ornithine => carbon dioxide + putrescine  (cytoplasm)
   Genes: SPE1 [YKL184W]

18. ornithine transaminase
   2-oxoglutarate + ornithine => L-glutamate + L-glutamic 5-semialdehyde  (cytoplasm)
   Genes: CAR2 [YLR438W]

19. L-1-pyrroline-3-hydroxy-5-carboxylate spontaneous conversion to L-4-hydroxyglutamate semialdehyde
   1-pyrroline-3-hydroxy-5-carboxylic acid + H+ + H2O => L-4-hydroxyglutamic semialdehyde  (cytoplasm)

20. N4-Acetylaminobutanal:NAD+ oxidoreductase
   H2O + NAD + N4-Acetylaminobutanal <=> 2 H+ + NADH + 4-Acetamidobutanoate  (cytoplasm)
   Genes: HFD1 [YMR110C]
   Note: added after new annotation (PR #142)

21. R07420
   N-phosphocreatine => phosphate + creatinine  (cytoplasm)

22. ATP:L-arginine Nomega-phosphotransferase
   ADP + H+ + N(omega)-phospho-L-arginine <=> ATP + L-arginine  (cytoplasm)

Genes: SPE2, ALD4, DYS1, PRO1, PRO2, AAT2, SPE1, CAR2, FMS1, PRO3, SPE3, SPE4, PAA1, HFD1

Subsystem: Arginine and proline metabolism